One subsystem of Gut microbiome atlas model msp_0050, a genome-scale metabolic model of Anaerobutyricum hallii (metagenomic species pangenome msp_0050): 74 reactions.
The model file names no subsystems; reactions are grouped by the subsystem or pathway that their identifiers have in BiGG, VMH, KEGG or MetaCyc, so a group may be only a fragment of its pathway.

- H2O + ATP → ADP + Phosphate + H+ in the cytosol. ATP phosphohydrolase (protein-secreting) (EC 3.6.1.3, 3.6.1.5, 3.6.1.8, 3.6.1.15, 3.6.3.1, 3.6.3.2, 3.6.3.3, 3.6.3.4, 3.6.3.5, 3.6.3.6, 3.6.3.7, 3.6.3.8, 3.6.3.9, 3.6.3.10, 3.6.3.11, 3.6.3.12, 3.6.3.14, 3.6.3.15, 3.6.3.16, 3.6.3.17, 3.6.3.18, 3.6.3.19, 3.6.3.20, 3.6.3.21, 3.6.3.22, 3.6.3.23, 3.6.3.24, 3.6.3.25, 3.6.3.26, 3.6.3.27, 3.6.3.28, 3.6.3.29, 3.6.3.30, 3.6.3.31, 3.6.3.32, 3.6.3.33, 3.6.3.34, 3.6.3.35, 3.6.3.36, 3.6.3.37, 3.6.3.38, 3.6.3.39, 3.6.3.40, 3.6.3.41, 3.6.3.42, 3.6.3.43, 3.6.3.44, 3.6.3.46, 3.6.3.47, 3.6.3.48, 3.6.3.49, 3.6.3.50, 3.6.3.51, 3.6.3.52, 3.6.3.53, 3.6.4.1, 3.6.4.2, 3.6.4.3, 3.6.4.4, 3.6.4.5, 3.6.4.6, 3.6.4.7, 3.6.4.8, 3.6.4.9, 3.6.4.10, 3.6.4.11, 3.6.1.-), no gene assigned.
- H2O + ATP → PPi + AMP in the cytosol. ATP pyrophosphohydrolase (EC 3.6.1.8), no gene assigned.
- ATP → PPi + cAMP in the cytosol. ATP pyrophosphate-lyase (cyclizing) (EC 4.6.1.1), no gene assigned.
- H2O + cAMP → AMP in the cytosol. Adenosine 3',5'-phosphate 5'-nucleotidohydrolase (EC 3.1.4.17), no gene assigned.
- ATP + AMP ⇌ 2 ADP in the cytosol. ATP:AMP phosphotransferase (EC 2.7.4.3), no gene assigned.
- H2O + 2 H+ + Urea → CO2 + 2 NH3 in the cytosol. Urea amidohydrolase (EC 3.5.1.5), no gene assigned.
- ATP + CO2 + NH3 ⇌ ADP + H+ + Carbamoylphosphate in the cytosol. ATP:carbamate phosphotransferase (EC 2.7.2.2), no gene assigned.
- H2O + AMP ⇌ ribose-5-phosphate + Adenine in the cytosol. AMP phosphoribohydrolase (EC 3.2.2.4), no gene assigned.
- PRPP + Adenine → PPi + AMP in the cytosol. AMP:pyrophosphate phosphoribosyltransferase (EC 2.4.2.7, 2.4.2.8), no gene assigned.
- H2O + H+ + Adenine → NH3 + HYXN in the cytosol. Adenine aminohydrolase (EC 3.5.4.2), no gene assigned.
- PRPP + HYXN → PPi + IMP in the cytosol. IMP:pyrophosphate phosphoribosyltransferase (EC 2.4.2.8), no gene assigned.
- H2O + IMP → Phosphate + H+ + Inosine in the cytosol. Inosine 5'-monophosphate phosphohydrolase (EC 3.1.3.5, 3.1.3.5), no gene assigned.
- H2O + Inosine ⇌ D-Ribose + HYXN in the cytosol. Inosine ribohydrolase (EC 3.2.2.1, 3.2.2.2, 3.2.2.8), no gene assigned.
- H2O + Adenosine ⇌ D-Ribose + Adenine in the cytosol. Adenosine ribohydrolase (EC 3.2.2.1, 3.2.2.7, 3.2.2.8), no gene assigned.
- H2O + Guanosine ⇌ D-Ribose + Guanine in the cytosol. Guanosine ribohydrolase (EC 3.2.2.1, 3.2.2.8), no gene assigned.
- H2O + Xanthosine ⇌ D-Ribose + XAN in the cytosol. Xanthosine ribohydrolase (EC 3.2.2.1, 3.2.2.8), no gene assigned.
- H2O + NAD + HYXN ⇌ NADH + H+ + XAN in the cytosol. Xanthine:NAD+ oxidoreductase (EC 1.17.1.4, 1.1.1.204), no gene assigned.
- H2O + NAD + XAN → NADH + H+ + Urate in the cytosol. xanthine:NAD+ oxidoreductase (EC 1.17.1.4, 1.1.1.204), no gene assigned.
- PRPP + XAN → PPi + XMP in the cytosol. XMP:pyrophosphate phosphoribosyltransferase (EC 2.4.2.22, 2.4.2.8), no gene assigned.
- H2O + NAD + IMP ⇌ NADH + H+ + XMP in the cytosol. IMP:NAD+ oxidoreductase (EC 1.1.1.205), no gene assigned.
- ATP + NH3 + XMP ⇌ PPi + AMP + H+ + GMP in the cytosol. Xanthosine-5'-phosphate:ammonia ligase (AMP-forming) (EC 6.3.4.1, 6.3.5.2), no gene assigned.
- ATP + GMP ⇌ ADP + GDP in the cytosol. ATP:(d)GMP phosphotransferase (EC 2.7.4.8), no gene assigned.
- H2O + GMP → Phosphate + H+ + Guanosine in the cytosol. Guanosine 5'-monophosphate phosphohydrolase (EC 3.1.3.5, 3.1.3.5), no gene assigned.
- Phosphate + H+ + Guanosine ⇌ Guanine + Ribose 1-phosphate in the cytosol. guanosine:orthophosphate ribosyltransferase (EC 2.4.2.1, 2.4.2.15), no gene assigned.
- PRPP + Guanine → PPi + GMP in the cytosol. GMP:pyrophosphate phosphoribosyltransferase (EC 2.4.2.7, 2.4.2.8, 2.4.2.22), no gene assigned.
- Phosphate + H+ + Deoxyguanosine ⇌ Guanine + deoxyribose-1-phosphate in the cytosol. Deoxyguanosine:orthophosphate ribosyltransferase (EC 2.4.2.1, 2.4.2.4), no gene assigned.
- Phosphate + H+ + Deoxyadenosine ⇌ Adenine + deoxyribose-1-phosphate in the cytosol. Deoxyadenosine:orthophosphate ribosyltransferase (EC 2.4.2.1, 2.4.2.4), no gene assigned.
- Phosphate + H+ + Adenosine ⇌ Adenine + Ribose 1-phosphate in the cytosol. Adenosine:orthophosphate ribosyltransferase (EC 2.4.2.1), no gene assigned.
- Phosphate + H+ + Inosine ⇌ HYXN + Ribose 1-phosphate in the cytosol. inosine:orthophosphate ribosyltransferase (EC 2.4.2.1, 2.4.2.15), no gene assigned.
- Phosphate + H+ + Deoxyinosine ⇌ HYXN + deoxyribose-1-phosphate in the cytosol. Deoxyinosine:orthophosphate ribosyltransferase (EC 2.4.2.1, 2.4.2.4), no gene assigned.
- Phosphate + H+ + Xanthosine ⇌ XAN + Ribose 1-phosphate in the cytosol. Xanthosine:orthophosphate ribosyltransferase (EC 2.4.2.1), no gene assigned.
- H2O + ATP + L-Glutamine + XMP → PPi + AMP + L-Glutamate + H+ + GMP in the cytosol. Xanthosine-5'-phosphate:L-glutamine amido-ligase (AMP-forming) (EC 6.3.5.2), no gene assigned.
- H2O + XMP → Phosphate + H+ + Xanthosine in the cytosol. Xanthosine 5'-phosphate phosphohydrolase (EC 3.1.3.5, 3.1.3.5), no gene assigned.
- H2O + IMP ⇌ FAICAR in the cytosol. IMP 1,2-hydrolase (decyclizing) (EC 3.5.4.10), no gene assigned.
- GTP + L-Aspartate + IMP ⇌ Phosphate + GDP + 2 H+ + Adenylosuccinate in the cytosol. IMP:L-aspartate ligase (GDP-forming) (EC 6.3.4.4), no gene assigned.
- Adenylosuccinate ⇌ AMP + Fumarate in the cytosol. N6-(1,2-Dicarboxyethyl)AMP AMP-lyase (EC 4.3.2.2), no gene assigned.
- SAICAR ⇌ Fumarate + AICAR in the cytosol. 1-(5'-Phosphoribosyl)-5-amino-4-(N-succinocarboxamide)-imidazole (EC 4.3.2.2), no gene assigned.
- 10-Formyltetrahydrofolate + AICAR → Tetrahydrofolate + FAICAR in the cytosol. 10-Formyltetrahydrofolate:5'-phosphoribosyl-5-amino-4- (EC 2.1.2.3), no gene assigned.
- H2O + AMP → Phosphate + H+ + Adenosine in the cytosol. Adenosine 5'-monophosphate phosphohydrolase (EC 3.1.3.5, 3.1.3.5), no gene assigned.
- H2O + AppppA → ATP + AMP in the cytosol. P1,P4-Bis(5'-adenosyl) tetraphosphate nucleotidohydrolase (EC 3.6.1.17), no gene assigned.
- H2O + GTP → PPi + GMP in the cytosol. Guanosine 5'-triphosphate pyrophosphohydrolase (EC 3.6.1.8, 3.6.1.19), no gene assigned.
- ATP + GTP → AMP + Guanosine 5'-triphosphate,3'-diphosphate in the cytosol. ATP:GTP 3'-pyrophosphotransferase (EC 2.7.6.5), no gene assigned.
- H2O + Guanosine 5'-triphosphate,3'-diphosphate → Phosphate + H+ + Guanosine 3',5'-bis(diphosphate) in the cytosol. Guanosine 3'-diphosphate 5'-triphosphate 5'-phosphohydrolase (EC 3.6.1.11, 3.6.1.40), no gene assigned.
- H2O + Guanosine 3',5'-bis(diphosphate) → PPi + GDP in the cytosol. Guanosine-3',5'-bis(diphosphate) 3'-pyrophosphohydrolase (EC 3.1.7.2), no gene assigned.
- GDP + Phosphoenolpyruvate → Pyruvate + GTP in the cytosol. GTP:pyruvate O2-phosphotransferase (EC 2.7.1.40), no gene assigned.
- GTP → PPi + cGMP in the cytosol. GTP pyrophosphate-lyase (cyclizing) (EC 4.6.1.1, 4.6.1.2), no gene assigned.
- H2O + ITP → PPi + IMP in the cytosol. Inosine 5'-triphosphate pyrophosphohydrolase (EC 3.6.1.8, 3.6.1.19), no gene assigned.
- H2O + ADPribose → AMP + ribose-5-phosphate in the cytosol. ADPribose ribophosphohydrolase (EC 3.6.1.13), no gene assigned.
- H2O + L-Glutamine + PRPP → PPi + L-Glutamate + 5-Phosphoribosylamine in the cytosol. 5-Phosphoribosylamine:pyrophosphate phosphoribosyltransferase (EC 2.4.2.14), no gene assigned.
- ATP + Glycine + 5-Phosphoribosylamine → ADP + Phosphate + H+ + GAR in the cytosol. 5-Phospho-D-ribosylamine:glycine ligase (ADP-forming) (EC 6.3.4.13), no gene assigned.
- 10-Formyltetrahydrofolate + GAR → H+ + Tetrahydrofolate + N-Formyl-GAR in the cytosol. 10-Formyltetrahydrofolate:5'-phosphoribosylglycinamide (EC 2.1.2.2), no gene assigned.
- H2O + ATP + L-Glutamine + N-Formyl-GAR → ADP + Phosphate + L-Glutamate + H+ + 5'-Phosphoribosylformylglycinamidine in the cytosol. 5'-Phosphoribosylformylglycinamide:L-glutamine amido-ligase (EC 6.3.5.3), no gene assigned.
- ATP + 5'-Phosphoribosylformylglycinamidine ⇌ ADP + Phosphate + H+ + AIR in the cytosol. 2-(Formamido)-N1-(5-phosphoribosyl)acetamidine cyclo-ligase (EC 6.3.3.1), no gene assigned.
- H2O + GppppG → GTP + GMP in the cytosol. P1,P4-Bis(5'-nucleosyl)-tetraphosphate nucleotidohydrolase (EC 3.6.1.17), no gene assigned.
- H2O + XppppX → XMP + XTP in the cytosol. P1,P4-Bis(5'-nucleosyl)-tetraphosphate nucleotidohydrolase (EC 3.6.1.17), no gene assigned.
- H2O + XTP → PPi + XMP in the cytosol. XTP pyrophosphohydrolase (EC 3.6.1.19), no gene assigned.
- H2O + dITP → PPi + dIMP in the cytosol. 2'-Deoxyinosine-5'-triphosphate pyrophosphohydrolase (EC 3.6.1.19), no gene assigned.
- H2O + 2',3'-Cyclic AMP → 3'-AMP in the cytosol. 2',3'-Cyclic AMP 3'-nucleotidohydrolase (EC 3.1.4.16), no gene assigned.
- H2O + 3'-AMP → Phosphate + H+ + Adenosine in the cytosol. 3'-Adenosine monophosphate phosphohydrolase (EC 3.1.3.6), no gene assigned.
- Allantoin ⇌ (R)-Allantoin in the cytosol. (S)(+)-Allantoin racemase (EC 5.1.99.3), no gene assigned.
- PRPP + 5-Amino-4-imidazolecarboxyamide → PPi + AICAR in the cytosol. 1-(5'-Phosphoribosyl)-5-amino-4-imidazolecarboxamide:pyrophosphate (EC 2.4.2.7), no gene assigned.
- ATP + L-Aspartate + 5'-Phosphoribosyl-4-carboxy-5-aminoimidazole → ADP + Phosphate + 2 H+ + SAICAR in the cytosol. 1-(5-Phosphoribosyl)-5-amino-4-carboxyimidazole:L-aspartate ligase (EC 6.3.2.6), no gene assigned.
- H2O + 2',3'-Cyclic GMP → Gp in the cytosol. 2',3'-Cyclic GMP 3'-nucleotidohydrolase (EC 3.1.4.16), no gene assigned.
- H2O + Gp → Phosphate + H+ + Guanosine in the cytosol. Guanosine 3'-phosphate phosphohydrolase (EC 3.1.3.6), no gene assigned.
- 5'-Phosphoribosyl-4-carboxy-5-aminoimidazole → H+ + 5-phosphoribosyl-5-carboxyaminoimidazole in the cytosol. 5-carboxyamino-1-(5-phospho-D-ribosyl)imidazole carboxymutase (EC 5.4.99.18), no gene assigned.
- GTP + trdrd → H2O + dGTP + trdox in the cytosol. Ribonucleotide reductase: GTP (EC 1.17.4.2), no gene assigned.
- H2O + dGTP → PPi + dGMP in the cytosol. 2'-Deoxyguanosine 5'-triphosphate pyrophosphohydrolase (EC 3.6.1.19), no gene assigned.
- H2O + dGMP → Phosphate + H+ + Deoxyguanosine in the cytosol. 2'-Deoxyguanosine 5'-monophosphate phosphohydrolase (EC 3.1.3.5, 3.1.3.5), no gene assigned.
- H+ + Deoxyguanosine + Triphosphate → H2O + dGTP in the cytosol. dGTP triphosphohydrolase (EC 3.1.5.1), no gene assigned.
- ATP + dGMP ⇌ ADP + dGDP in the cytosol. ATP:(d)GMP phosphotransferase (EC 2.7.4.12, 2.7.4.8), no gene assigned.
- Phosphoenolpyruvate + dGDP → Pyruvate + dGTP in the cytosol. dATP:pyruvate O2-phosphotransferase (EC 2.7.1.40), no gene assigned.
- H2O + 3-phosphoadenylylsulfate → Adenosine 3-5-bisphosphate + Sulfate + H+ in the cytosol. 3'-Phosphoadenylylsulfate nucleotidohydrolase (EC 3.6.1.9, 3.6.2.2), no gene assigned.
- ATP + Sulfate + H+ → PPi + APS in the cytosol. ATP:sulfate adenylyltransferase (EC 2.7.7.4), no gene assigned.
- ATP + APS → ADP + 3-phosphoadenylylsulfate in the cytosol. ATP:adenylylsulfate 3'-phosphotransferase (EC 2.7.1.25), no gene assigned.

Subsystem: Purine metabolism